Fatty acid synthesis in Dyadobacter fermentans DSM 18053
Subsystem of EMBL GEMs Dyadobacter fermentans DSM 18053, a genome-scale metabolic model of Dyadobacter fermentans DSM 18053. It holds 3 reactions and 2 genes.
The model file names no subsystems; reactions are grouped by the subsystem or pathway that their identifiers have in BiGG, VMH, KEGG or MetaCyc, so a group may be only a fragment of its pathway.

1. B-ketoacyl synthetase (octadecanoate) (KAS13), EC 2.3.1.41
   Acetyl-CoA + 23 H+ + 8 Malonyl-CoA + 16 NADPH => 8 CO2 + 9 CoA + 7 H2O + 16 NADP+ + Octadecanoate (n-C18:0)  (cytosol)
   Genes: WP_015813363.1 and WP_015813597.1

2. B-ketoacyl synthetase (n-C18:1) (KAS17)
   Acetyl-CoA + 22 H+ + 8 Malonyl-CoA + 15 NADPH => 8 CO2 + 9 CoA + 7 H2O + 15 NADP+ + Octadecenoate (n-C18:1)  (cytosol)
   Genes: WP_015813363.1 and WP_015813597.1

3. B-ketoacyl synthetase (n-C16:1) (KAS7)
   Acetyl-CoA + 19 H+ + 7 Malonyl-CoA + 13 NADPH => 7 CO2 + 8 CoA + 6 H2O + Hexadecenoate (n-C16:1) + 13 NADP+  (cytosol)
   Genes: WP_015813363.1 and WP_015813597.1